One subsystem of Path2Models BMID000000142470, a genome-scale metabolic model of Oscillatoria nigro-viridis PCC 7112: 2 reactions and 2 genes.
The model assigns no subsystems; reactions are grouped by the KEGG pathway of their KEGG reaction, so a group may be only a fragment of its pathway. Arrows are two-way because the pipeline did not curate directions.

1. 4-Carboxymuconolactone carboxy-lyase, EC 4.1.1.44
   H(+) + 2-(carboxylatomethyl)-5-oxo-2,5-dihydro-2-furoate(2-) <=> CO(2) + 5-oxo-4,5-dihydro-2-furylacetate  (intracellular)
   Genes: Osc7112_4762

2. acetaldehyde:NAD+ oxidoreductase (CoA-acetylating), EC 1.2.1.10
   H(+) + NADH(2-) + acetyl-CoA(4-) <=> CoA + acetaldehyde + NAD(+)  (intracellular)
   Genes: Osc7112_5389

Subsystem: Benzoate degradation